heptadecane biosynthesis in an organism or community that the file does not name
Subsystem of 382_genome (pavan-kumar-s/community_modelling), a genome-scale metabolic model of an organism or community that the file does not name. It holds 4 reactions and 1 gene.

1. myristate-[acyl-carrier-protein] ligase, EC 6.2.1.20
   ATP + ACP + Myristic acid => PPi + H+ + AMP + Myristoyl-ACP  (cytosol)
   Genes: NODE_1_1490044_1487894

2. laurate-[acyl-carrier-protein] ligase, EC 6.2.1.20
   ATP + ACP + ddca => PPi + H+ + AMP + Dodecanoyl-ACP  (cytosol)
   Genes: NODE_1_1490044_1487894

3. acyl-[acyl-carrier-protein] synthetase  (n-C10:0), EC 6.2.1.20
   ATP + ACP + Decanoate => PPi + H+ + AMP + Decanoyl-ACP  (cytosol)
   Genes: NODE_1_1490044_1487894

4. acyl-[acyl-carrier-protein] synthetase  (n-C8:0), EC 6.2.1.20
   ATP + ACP + octanoate => PPi + H+ + AMP + Octanoyl-ACP  (cytosol)
   Genes: NODE_1_1490044_1487894